Propanoate metabolism in an organism or community that the file does not name
Subsystem of model_aferrooxidans_tese (ruirnunes/MicrobialCommunity), a genome-scale metabolic model of an organism or community that the file does not name. It holds 9 reactions and 17 genes.

reaction | equation | compartment | EC | gene rule | PMID
R00833__cytop: (R)-Methylmalonyl-CoA <=> Succinyl-CoA | (R)-Methylmalonyl-CoA <=> Succinyl-CoA | cytoplasmic | 5.4.99.2 | Afer_0726 or Afer_0223 or (Afer_0223 and Afer_1791) or Afer_1791 or (Afer_0726 and Afer_0223) | -
R00405__cytop: ATP + Succinate + CoA <=> ADP + Orthophosphate + Succinyl-CoA | Succinate + CoA + ATP <=> Succinyl-CoA + ADP + Orthophosphate | cytoplasmic | 6.2.1.5 | Afer_0320 or Afer_0319 | -
R00238__cytop: 2 Acetyl-CoA <=> CoA + Acetoacetyl-CoA | 2 Acetyl-CoA <=> Acetoacetyl-CoA + CoA | cytoplasmic | 2.3.1.9, 2.3.1.16 | Afer_0106 | -
R01354__cytop: ATP + Propanoate <=> Diphosphate + Propionyladenylate | Propanoate + ATP <=> Diphosphate + Propionyladenylate | cytoplasmic | - | - | -
R00926__cytop: Propionyladenylate + CoA => AMP + Propanoyl-CoA | CoA + Propionyladenylate => Propanoyl-CoA + AMP | cytoplasmic | 6.2.1.1, 6.2.1.17 | Afer_1149 or Afer_1286 or Afer_1641 | -
R01859__cytop: ATP + Propanoyl-CoA + HCO3- => ADP + Orthophosphate + (S)-Methylmalonyl-CoA | Propanoyl-CoA + ATP + HCO3- + H+ => ADP + Orthophosphate + (S)-Methylmalonyl-CoA | cytoplasmic | 6.4.1.3 | Afer_1346 or Afer_1031 or Afer_0231 or (Afer_1346 and Afer_0730) or (Afer_1346 and Afer_1032) or (Afer_0730 and Afer_0231) or (Afer_1032 and Afer_0231) or (Afer_0730 and Afer_0582) or (Afer_1032 and Afer_0582) | -
R02765__cytop: (R)-Methylmalonyl-CoA <=> (S)-Methylmalonyl-CoA | (R)-Methylmalonyl-CoA <=> (S)-Methylmalonyl-CoA | cytoplasmic | 5.1.99.1 | Afer_0104 | -
R00742__cytop: ATP + Acetyl-CoA + HCO3- => ADP + Orthophosphate + Malonyl-CoA | ATP + HCO3- + Acetyl-CoA + H+ => ADP + Orthophosphate + Malonyl-CoA | cytoplasmic | 6.4.1.2 | Afer_0730 or Afer_1032 | -
R00920__cytop: ATP + Propanoate + CoA => ADP + Orthophosphate + Propanoyl-CoA | CoA + Propanoate + ATP => Propanoyl-CoA + ADP + Orthophosphate | cytoplasmic | 6.2.1.13 | Afer_1200 | -

Genes: Afer_0726, Afer_0223, Afer_1791, Afer_0106, Afer_0730, Afer_1032, Afer_0104, Afer_1149, Afer_1286, Afer_1641, Afer_1346, Afer_1031, Afer_0231, Afer_0582, Afer_0320, Afer_0319, Afer_1200